One subsystem of AGORA 1.03 Bacteroides fragilis YCH46, a genome-scale metabolic model of Bacteroides fragilis YCH46: 6 reactions and 2 genes.

reaction | equation | compartment | EC | gene rule | PMID
Arogenate dehydrogenase (NAD+) | L-Arogenate + Nicotinamide adenine dinucleotide ⇌ carbon dioxide + Nicotinamide adenine dinucleotide - reduced + L-tyrosine | cytosol | - | 6666666.58861.peg.4079 | -
Tyrosine Transaminase | 2-Oxoglutarate + L-tyrosine ⇌ 3-(4-hydroxyphenyl)pyruvate + L-glutamate(1-) | cytosol | 2.6.1.1, 2.6.1.5, 2.6.1.57 | 295405.11.peg.3055 | -
indolepyruvate ferredoxin oxidoreductase (hydroxyphenylpyvurate) | 3-(4-hydroxyphenyl)pyruvate + Coenzyme A + Oxidized ferredoxin + proton ⇌ carbon dioxide + Reduced ferredoxin + 4-Hydroxyphenylacetyl-CoA | cytosol | - | - | -
phenylacetate-CoA ligase (hydroxyphenylacetate) | 4-hydroxyphenylacetate + ATP + Coenzyme A ⇌ AMP + 4-Hydroxyphenylacetyl-CoA + Diphosphate | cytosol | - | - | -
prephenate dehydrogenase | Nicotinamide adenine dinucleotide + Prephenate → 3-(4-hydroxyphenyl)pyruvate + carbon dioxide + Nicotinamide adenine dinucleotide - reduced | cytosol | 1.3.1.12 | 6666666.58861.peg.4079 | -
PrephenateNADP+ oxidoreductase(decarboxylating) | Nicotinamide adenine dinucleotide phosphate + Prephenate → 3-(4-hydroxyphenyl)pyruvate + carbon dioxide + Nicotinamide adenine dinucleotide phosphate - reduced | cytosol | 1.3.1.13 | 6666666.58861.peg.4079 | -

Genes: 6666666.58861.peg.4079, 295405.11.peg.3055

Subsystem: Tyrosine metabolism